One subsystem of AGORA2 Enterococcus faecalis RC73, a genome-scale metabolic model of Enterococcus faecalis RC73, version 2.01: 6 reactions and 7 genes.

1. Alkaline Phosphatase (Fostamatinib)
   O2 + R788 (Fostamatinib) => Carbon dioxide + proton + hydrogenphosphate + R406  (cytosol)
   Genes: 1158678.3.2627.peg

2. Chloramphenicol Microbiota nitroreduction
   Chloramphenicol + proton + Nicotinamide adenine dinucleotide phosphate - reduced <=> Water + Nicotinamide adenine dinucleotide phosphate + Nitrosochloramphenicol  (cytosol)
   Genes: 1158678.3.363.peg

3. Clonazepam Microbiota nitroreduction
   Clonazepam + 3 proton + 3 Nicotinamide adenine dinucleotide phosphate - reduced <=> 7-Aminoclonazepam + 2 Water + 3 Nicotinamide adenine dinucleotide phosphate  (cytosol)
   Genes: 1158678.3.363.peg

4. Cytidine Deaminase (Gemcitabine)
   Gemcitabine + Water + proton => 2,2-Difluorodeoxyuridine + Ammonium  (cytosol)
   Genes: 1158678.3.196.peg

5. Cytosine Deaminase (5-Fluorocytosine)
   5-Fluorocytosine + Water + proton => 5-Fluorouracil + Ammonium  (cytosol)
   Genes: 1158678.3.1060.peg or 1158678.3.1061.peg or 1158678.3.339.peg or 1158678.3.351.peg

6. Nitrazepam Microbiota nitroreduction
   3 proton + 3 Nicotinamide adenine dinucleotide phosphate - reduced + Nitrazepam, Benzalin, Neozepam <=> 7-Amino Nitrozepam + 2 Water + 3 Nicotinamide adenine dinucleotide phosphate  (cytosol)
   Genes: 1158678.3.363.peg

Genes: 1158678.3.2627.peg, 1158678.3.363.peg, 1158678.3.196.peg, 1158678.3.1060.peg, 1158678.3.1061.peg, 1158678.3.339.peg, 1158678.3.351.peg

Subsystem: Drug metabolism